One subsystem of Path2Models BMID000000141307, a genome-scale metabolic model of Isoptericola variabilis (strain 225): 31 reactions and 49 genes.
The model assigns no subsystems; reactions are grouped by the KEGG pathway of their KEGG reaction, so a group may be only a fragment of its pathway. Arrows are two-way because the pipeline did not curate directions.

- beta-D-fructofuranose 6-phosphate(2-) <-> alpha-D-glucose 6-phosphate(2-) in the intracellular. alpha-D-Glucose 6-phosphate ketol-isomerase (EC 5.3.1.9), encoded by Isova_2819 or MetaCyc_GI39_2871_MONOMER.
- alpha-D-glucose 6-phosphate(2-) <-> alpha-D-glucose 1-phosphate(2-) in the intracellular. alpha-D-Glucose 1-phosphate 1,6-phosphomutase (EC 5.4.2.10, 5.4.2.2, 5.4.2.5, 5.4.2.6, 5.4.2.8), encoded by Isova_0234 or MetaCyc_GI39_989_MONOMER or MetaCyc_GI39_2428_MONOMER or MetaCyc_GI39_236_MONOMER.
- H(+) + diphosphate(3-) + UDP-D-glucose(2-) <-> H(+) + UTP (3-) + alpha-D-glucose 1-phosphate(2-) in the intracellular. UTP:alpha-D-glucose-1-phosphate uridylyltransferase (EC 2.7.7.9), encoded by Isova_1531 or MetaCyc_GI39_1558_MONOMER.
- H(+) + ATP + alpha-D-glucose 1-phosphate(2-) <-> diphosphate(3-) + ADP-D-glucose in the intracellular. ATP:alpha-D-glucose-1-phosphate adenylyltransferase (EC 2.7.7.27), encoded by Isova_1386 or MetaCyc_GI39_1410_MONOMER.
- linear maltodextrin + ADP <-> ADP-D-glucose + linear maltodextrin in the intracellular. ADP-glucose:1,4-alpha-D-glucan 4-alpha-D-glucosyltransferase (EC 2.4.1.21), encoded by Isova_1387.
- linear maltodextrin <-> starch in the intracellular. 1,4-alpha-D-Glucan:1,4-alpha-D-glucan 6-alpha-D-(1,4-alpha-D-glucano)-transferase (EC 2.4.1.18), encoded by Isova_2246.
- starch <-> starch + H2O in the intracellular. 1,4-alpha-D-Glucan glucanohydrolase (EC 3.2.1.1), encoded by Isova_0034 or Isova_2244.
- linear maltodextrin + alpha-D-glucose 1-phosphate(2-) <-> starch + phosphate in the intracellular. 1,4-alpha-D-Glucan:orthophosphate alpha-D-glucosyltransferase (EC 2.4.1.1), encoded by Isova_1998.
- alpha,alpha-trehalose <-> starch in the intracellular. R09995, encoded by Isova_1748 or Isova_2027 or Isova_2028 or Isova_2240.
- maltose <-> D-glucopyranose + linear maltodextrin in the intracellular. 1,4-alpha-D-Glucan:1,4-alpha-D-glucan 4-alpha-D-glycosyltransferase (EC 2.4.1.25), encoded by Isova_1065 or Isova_1943 or Isova_1948 or Isova_2421.
- linear maltodextrin + phosphate <-> alpha-maltose 1-phosphate + linear maltodextrin in the intracellular. alpha-maltose 1-phosphate:(1->4)-alpha-D-glucan 4-alpha-D-maltosyltransferase (EC 2.4.99.16), encoded by Isova_2243.
- H(+) + alpha-maltose 1-phosphate + ADP <-> maltose + ATP in the intracellular. ATP:alpha-maltose 1-phosphotransferase (EC 2.7.1.175), encoded by Isova_2245.
- maltose + H2O <-> 2 alpha-D-glucose in the intracellular. maltose glucohydrolase (EC 3.2.1.20), encoded by Isova_1943 or Isova_1948 or Isova_2421 or Isova_1065.
- H(+) + alpha-D-glucose 6-phosphate(2-) + ADP <-> ATP + alpha-D-glucose in the intracellular. ATP:alpha-D-glucose 6-phosphotransferase (EC 2.7.1.1, 2.7.1.2), encoded by Isova_1817 or Isova_0687 or Isova_1870.
- sucrose + H2O <-> beta-D-fructofuranose + alpha-D-glucose in the intracellular. sucrose alpha-glucohydrolase (EC 3.2.1.20, 3.2.1.21, 3.2.1.22, 3.2.1.26, 3.2.1.48), encoded by Isova_1943 or Isova_1948 or Isova_2421.
- H2O + D-glucoside <-> a primary alcohol + alpha-D-glucose in the intracellular. D-Glucoside glucohydrolase (EC 3.2.1.21), encoded by Isova_1716 or Isova_2287 or Isova_2295 or Isova_2443 or Isova_2806.
- H2O + alpha-D-glucose 6-phosphate(2-) <-> phosphate + alpha-D-glucose in the intracellular. alpha-D-Glucose 6-phosphate phosphohydrolase (EC 3.1.3.9), encoded by Isova_0687 or Isova_1817 or Isova_1870.
- H(+) + ADP + beta-D-fructofuranose 6-phosphate(2-) <-> beta-D-fructofuranose + ATP in the intracellular. ATP:D-fructose 6-phosphotransferase (EC 2.7.1.1, 2.7.1.4), encoded by Isova_0905 or Isova_2113 or Isova_2122.
- 2 H(+) + maltose 6'-phosphate(2-) + Protein histidine <-> maltose + Protein N(pi)-phospho-L-histidine in the intracellular. Protein-N(pai)-phosphohistidine:sugar N(pai)-phosphotransferase (EC 2.7.1.69), encoded by Isova_0277.
- 2 H(+) + alpha,alpha-trehalose 6-phosphate(2-) + Protein histidine <-> alpha,alpha-trehalose + Protein N(pi)-phospho-L-histidine in the intracellular. R02780 (EC 2.7.1.69), encoded by Isova_0277.
- H2O + alpha,alpha-trehalose 6-phosphate(2-) <-> alpha,alpha-trehalose + phosphate in the intracellular. Trehalose-6-phosphate phosphohydrolase (EC 3.1.3.12), encoded by Isova_2619 or MetaCyc_GI39_2668_MONOMER.
- alpha,alpha-trehalose + phosphate <-> D-glucopyranose + beta-D-glucose 1-phosphate(2-) in the intracellular. alpha,alpha-Trehalose:orthophosphate beta-D-glucosyltransferase (EC 2.4.1.64), encoded by Isova_2212.
- beta-D-glucose 1-phosphate(2-) <-> beta-D-glucose 6-phosphate(2-) in the intracellular. beta-D-Glucose 1-phosphate 1,6-phosphomutase (EC 5.4.2.6), encoded by MetaCyc_GI39_2257_MONOMER.
- alpha,alpha-trehalose <-> maltose in the intracellular. Maltose alpha-D-glucosylmutase (EC 5.4.99.16, 5.4.99.6), encoded by Isova_0034 or Isova_2244.
- H(+) + UDP + alpha,alpha-trehalose 6-phosphate(2-) <-> alpha-D-glucose 6-phosphate(2-) + UDP-D-glucose(2-) in the intracellular. UDPglucose:D-glucose-6-phosphate 1-alpha-D-glucosyltransferase (EC 2.4.1.15), encoded by Isova_2618 or MetaCyc_GI39_2667_MONOMER.
- H2O + UDP-D-glucose(2-) + 2 NAD(+) <-> 3 H(+) + 2 NADH(2-) + UDP-alpha-D-glucuronate(3-) in the intracellular. UDP-glucose:NAD+ 6-oxidoreductase (EC 1.1.1.22), encoded by Isova_2394 or MetaCyc_GI39_2439_MONOMER.
- H2O + Cellulose <-> beta-D-glucose + Cellulose in the intracellular. 1,4-beta-D-Glucan glucohydrolase (EC 3.2.1.21), encoded by Isova_1716 or Isova_2287 or Isova_2295 or Isova_2443 or Isova_2806.
- H2O + cellobiose <-> 2 beta-D-glucose in the intracellular. cellobiose glucohydrolase (EC 3.2.1.21), encoded by Isova_1716 or Isova_2287 or Isova_2295 or Isova_2443 or Isova_2806.
- H2O + Cellulose <-> cellobiose + Cellulose in the intracellular. 1,4-(1,3;1,4)-beta-D-Glucan 4-glucanohydrolase (EC 3.2.1.4, 3.2.1.91), encoded by Isova_2743.
- H2O + 1,4-beta-D-Xylan <-> D-xylose + 1,4-beta-D-Xylan in the intracellular. D-xylose xylohydrolase (EC 3.2.1.37), encoded by Isova_0460.
- H2O + Levan <-> Levan in the intracellular. 2,6-beta-D-Fructan fructanohydrolase (EC 3.2.1.65), encoded by Isova_2114 or Isova_2123.

Genes: Isova_2819, MetaCyc_GI39_2871_MONOMER, Isova_0234, MetaCyc_GI39_989_MONOMER, MetaCyc_GI39_2428_MONOMER, MetaCyc_GI39_236_MONOMER, Isova_1817, Isova_0687, Isova_1870, Isova_1531, MetaCyc_GI39_1558_MONOMER, Isova_2394, MetaCyc_GI39_2439_MONOMER, Isova_0905, Isova_2113, Isova_2122, Isova_1716, Isova_2287, Isova_2295, Isova_2443, Isova_2806, Isova_0460, Isova_1943, Isova_1948, Isova_2421, Isova_2743, Isova_2618, MetaCyc_GI39_2667_MONOMER, Isova_1386, MetaCyc_GI39_1410_MONOMER, Isova_2246, Isova_2619, MetaCyc_GI39_2668_MONOMER, Isova_2212, Isova_0034, Isova_2244, Isova_1065, Isova_1998, Isova_1387, Isova_2114, Isova_2123, Isova_0277, Isova_2245, Isova_2243, Isova_1748, Isova_2027, Isova_2028, Isova_2240, MetaCyc_GI39_2257_MONOMER

Subsystem: Starch and sucrose metabolism